Pyrimidine metabolism in Spiroplasma syrphidicola EA-1
Subsystem of KBase model GCF_000400955.1, a genome-scale metabolic model of Spiroplasma syrphidicola EA-1. It holds 43 reactions and 22 genes.
The model file names no subsystems; reactions are grouped by the subsystem or pathway that their identifiers have in BiGG, VMH, KEGG or MetaCyc, so a group may be only a fragment of its pathway.

reaction | equation | compartment | EC | gene rule | PMID
ATP:CMP phosphotransferase | ATP + CMP + H+ <=> ADP + CDP | cytosol | 2.7.4.14, 2.7.4.25 | SSYRP_RS01540 | -
2'-Deoxycytidine diphosphate:oxidized-thioredoxin 2'-oxidoreductase | CDP + trdrd => H2O + dCDP + trdox | cytosol | 1.17.4.1 | SSYRP_RS02240 and SSYRP_RS02245 and SSYRP_RS02235 | -
ATP:dCMP phosphotransferase | ATP + H+ + dCMP <=> ADP + dCDP | cytosol | 2.7.4.14, 2.7.4.25 | SSYRP_RS01540 | -
dCTP:cytidine 5'-phosphotransferase | dCTP + Cytidine <=> CMP + H+ + dCDP | cytosol | 2.7.1.48 | SSYRP_RS02155 | -
dCTP:uridine 5'-phosphotransferase | Uridine + dCTP <=> H+ + UMP + dCDP | cytosol | 2.7.1.48 | SSYRP_RS02155 | -
dATP:uridine 5'-phosphotransferase | dATP + Uridine <=> H+ + UMP + dADP | cytosol | 2.7.1.48 | SSYRP_RS02155 | -
dTTP:uridine 5'-phosphotransferase | Uridine + TTP <=> H+ + UMP + dTDP | cytosol | 2.7.1.48 | SSYRP_RS02155 | -
UTP:uridine 5'-phosphotransferase | UTP + Uridine <=> UDP + H+ + UMP | cytosol | 2.7.1.48 | SSYRP_RS02155 | -
dGTP:uridine 5'-phosphotransferase | dGTP + Uridine <=> H+ + UMP + dGDP | cytosol | 2.7.1.48 | SSYRP_RS02155 | -
GTP:uridine 5'-phosphotransferase | GTP + Uridine <=> GDP + H+ + UMP | cytosol | 2.7.1.48 | SSYRP_RS02155 | -
ATP:uridine 5'-phosphotransferase | ATP + Uridine <=> ADP + H+ + UMP | cytosol | 2.7.1.48 | SSYRP_RS02155 | -
dUTP:uridine 5'-phosphotransferase | Uridine + dUTP <=> H+ + UMP + dUDP | cytosol | 2.7.1.48 | SSYRP_RS02155 | -
ITP:uridine 5'-phosphotransferase | ITP + Uridine <=> H+ + IDP + UMP | cytosol | 2.7.1.48 | SSYRP_RS02155 | -
ITP:cytidine 5'-phosphotransferase | ITP + Cytidine <=> CMP + H+ + IDP | cytosol | 2.7.1.48 | SSYRP_RS01540 | -
dUTP:cytidine 5'-phosphotransferase | dUTP + Cytidine <=> CMP + H+ + dUDP | cytosol | 2.7.1.48 | SSYRP_RS02155 | -
dGTP:cytidine 5'-phosphotransferase | dGTP + Cytidine <=> CMP + H+ + dGDP | cytosol | 2.7.1.48 | SSYRP_RS02155 | -
dTTP:cytidine 5'-phosphotransferase | TTP + Cytidine <=> CMP + H+ + dTDP | cytosol | 2.7.1.48 | SSYRP_RS02155 | -
ATP:dTMP phosphotransferase | ATP + H+ + dTMP <=> ADP + dTDP | cytosol | 2.7.4.12, 2.7.4.13, 2.7.4.9 | SSYRP_RS00045 | -
dATP:cytidine 5'-phosphotransferase | dATP + Cytidine <=> CMP + H+ + dADP | cytosol | 2.7.1.48 | SSYRP_RS02155 | -
NADPH:oxidized-thioredoxin oxidoreductase | NADPH + H+ + trdox <=> NADP + trdrd | cytosol | 1.6.4.5, 1.8.1.9 | SSYRP_RS00715 and SSYRP_RS03630 | -
2'-Deoxyuridine 5'-diphosphate:oxidized-thioredoxin 2'-oxidoreductase | UDP + trdrd => H2O + dUDP + trdox | cytosol | 1.17.4.1 | SSYRP_RS02240 and SSYRP_RS02245 and SSYRP_RS02235 | -
dCMP aminohydrolase | H2O + H+ + dCMP => NH3 + dUMP | cytosol | 3.5.4.12 | SSYRP_RS03330 | -
ATP:deoxyuridine 5'-phosphotransferase | ATP + Deoxyuridine <=> ADP + H+ + dUMP | cytosol | 2.7.1.21 | SSYRP_RS00165 | -
5,10-Methylenetetrahydrofolate:dUMP C-methyltransferase | 5-10-Methylenetetrahydrofolate + dUMP => dTMP + Dihydrofolate | cytosol | 2.1.1.45 | SSYRP_RS01855 | -
ATP:thymidine 5'-phosphotransferase | ATP + Thymidine <=> ADP + H+ + dTMP | cytosol | 2.7.1.21 | SSYRP_RS00165 | -
5,10-methylenetetrahydrofolate,NADPH:dUMP C-methyltransferase | FAD + H+ + Tetrahydrofolate + dTMP => 5-10-Methylenetetrahydrofolate + dUMP + FADH2 | cytosol | 2.1.1.148 | - | -
GTP:cytidine 5'-phosphotransferase | GTP + Cytidine <=> GDP + CMP + H+ | cytosol | 2.7.1.-, 2.7.1.48 | SSYRP_RS02155 | -
UTP:L-glutamine amido-ligase (ADP-forming) | H2O + ATP + L-Glutamine + UTP => ADP + Phosphate + L-Glutamate + CTP + 2 H+ | cytosol | 6.3.4.2 | SSYRP_RS00915 | -
UTP:ammonia ligase(ADP-forming) | ATP + NH3 + UTP <=> ADP + Phosphate + CTP + 2 H+ | cytosol | 6.3.4.2 | SSYRP_RS00915 | -
ATP:cytidine 5'-phosphotransferase | ATP + Cytidine <=> ADP + CMP + H+ | cytosol | 2.7.1.-, 2.7.1.213, 2.7.1.48 | SSYRP_RS02155 | -
UTP:cytidine 5'-phosphotransferase | UTP + Cytidine <=> UDP + CMP + H+ | cytosol | 2.7.1.48 | SSYRP_RS02155 | -
Deoxycytidine aminohydrolase | H2O + H+ + Deoxycytidine => NH3 + Deoxyuridine | cytosol | 3.5.4.14, 3.5.4.5 | SSYRP_RS03145 | -
deoxyuridine:orthophosphate 2-deoxy-D-ribosyltransferase | Phosphate + Deoxyuridine <=> Uracil + deoxyribose-1-phosphate | cytosol | 2.4.2.1, 2.4.2.23, 2.4.2.3 | (SSYRP_RS03560 and SSYRP_RS01260) or SSYRP_RS01870 | -
uracil hydro-lyase (adding D-ribose 5-phosphate;pseudouridine-5'-phosphate-forming) | Uracil + ribose-5-phosphate => H2O + Pseudouridine 5'-phosphate | cytosol | 3.2.-.-, 4.2.1.70 | (SSYRP_RS03090 and SSYRP_RS01025) or (SSYRP_RS03340 and SSYRP_RS03640 and SSYRP_RS01885) | -
UMP:diphosphate phospho-alpha-D-ribosyltransferase | Uracil + PRPP => PPi + H+ + UMP | cytosol | 2.4.2.9 | SSYRP_RS00505 | -
Uridine:phosphate alpha-D-ribosyltransferase | Phosphate + Uridine <=> Uracil + Ribose 1-phosphate | cytosol | 2.4.2.2, 2.4.2.3 | SSYRP_RS01870 | -
Cytidine:orthophosphate alpha-D-ribosyltransferase | Phosphate + Cytidine <=> Cytosine + Ribose 1-phosphate | cytosol | 2.4.2.2 | SSYRP_RS01870 | -
Cytidine aminohydrolase | H2O + H+ + Cytidine => NH3 + Uridine | cytosol | 3.5.4.5 | SSYRP_RS03145 | -
Carbamoyl-phosphate:L-aspartate carbamoyltransferase | L-Aspartate + Carbamoylphosphate => Phosphate + H+ + N-Carbamoyl-L-aspartate | cytosol | 2.1.3.2 | - | -
(S)-Dihydroorotate amidohydrolase | H+ + N-Carbamoyl-L-aspartate => H2O + S-Dihydroorotate | cytosol | 3.5.2.3 | - | -
(S)-dihydroorotate:fumarate oxidoreductase | O2 + S-Dihydroorotate => H2O2 + Orotate | cytosol | 1.3.3.1, 1.3.98.1 | - | -
Orotidine-5'-phosphate:diphosphate phospho-alpha-D-ribosyl-transferase | PRPP + Orotate => PPi + H+ + Orotidylic acid | cytosol | 2.4.2.10 | - | -
orotidine-5'-phosphate carboxy-lyase (UMP-forming) | H+ + Orotidylic acid => CO2 + UMP | cytosol | 4.1.1.23 | - | -

Genes: SSYRP_RS01540, SSYRP_RS02155, SSYRP_RS03330, SSYRP_RS00165, SSYRP_RS03090, SSYRP_RS01025, SSYRP_RS03340, SSYRP_RS03640, SSYRP_RS01885, SSYRP_RS00505, SSYRP_RS00915, SSYRP_RS01870, SSYRP_RS03145, SSYRP_RS02240, SSYRP_RS02245, SSYRP_RS02235, SSYRP_RS03560, SSYRP_RS01260, SSYRP_RS00045, SSYRP_RS00715, SSYRP_RS03630, SSYRP_RS01855